Pathway: Acarbose and validamycin biosynthesis - Lactococcus lactis subsp. cremoris A76
KEGG pathway llr00525
Organism: Lactococcus lactis subsp. cremoris A76 (Prokaryotes > Bacteria > Bacilli > Lactococcus)
The steps and any description are KEGG's general ones. This genome's genes are matched to them by orthology.
Class: Metabolism > Biosynthesis of other secondary metabolites

Reactions:
* D-Glucose 1-phosphate => dTDP-glucose. dTTP + D-Glucose 1-phosphate <=> Diphosphate + dTDP-glucose (R02328, EC 2.7.7.24). Catalysed by glucose-1-phosphate thymidylyltransferase: llh_1195.
* dTDP-glucose => dTDP-4-oxo-6-deoxy-D-glucose. dTDP-glucose <=> dTDP-4-oxo-6-deoxy-D-glucose + H2O (R06513, EC 4.2.1.46). Catalysed by dTDP-glucose 4,6-dehydratase: llh_1215.
